glucosinolate biosynthesis from tryptophan in an organism or community that the file does not name
Subsystem of agita_genomic (mishakula-group/Dechloromonas_agitata_GSM), a genome-scale metabolic model of an organism or community that the file does not name. It holds 7 reactions and 3 genes.

1. L-Cysteine hydrogen-sulfide-lyase (deaminating; pyruvate-forming), EC 4.4.1.13, 4.4.1.6, 4.4.1.8
   H2O-c0 + L-Cysteine-c0 -> H+-c0 + Pyruvate-c0 + NH3-c0 + H2S-c0  (cytosol)
   Genes: NZ_KI912532_1_3148521_3149789 or NZ_KI912532_1_89963_88911

2. S-Alkyl-L-cysteine alkylthiol-lyase (deaminating), EC 4.4.1.13, 4.4.1.6, 4.4.1.8
   H2O-c0 + H+-c0 + S-Alkyl-L-cysteine -> Pyruvate-c0 + NH3-c0 + Alkyl thiol  (cytosol)
   Genes: NZ_KI912532_1_3148515_3149783 or NZ_KI912532_1_89963_88911

3. L-Cystine L-Cysteine-lyase (deaminating), EC 4.4.1.13, 4.4.1.6, 4.4.1.8
   H2O-c0 + L-Cystine-c0 <-> Pyruvate-c0 + NH3-c0 + Thiocysteine-c0  (cytosol)
   Genes: NZ_KI912532_1_3148521_3149789 or NZ_KI912532_1_89963_88911

4. RS-CH2-CH(NH3+)COO- thiol-lyase (deaminating), EC 4.4.1.13, 4.4.1.6, 4.4.1.8
   H2O-c0 + H+-c0 + S-Aryl-L-cysteine -> Pyruvate-c0 + NH3-c0 + RSH  (cytosol)
   Genes: NZ_KI912532_1_3148515_3149783 or NZ_KI912532_1_89963_88911

5. Cystathionine L-homocysteine-lyase (deaminating), EC 4.4.1.13, 4.4.1.6, 4.4.1.8
   H2O-c0 + Cystathionine -> Pyruvate-c0 + NH3-c0 + Homocysteine-c0  (cytosol)
   Genes: NZ_KI912532_1_3148515_3149783 or NZ_KI912532_1_89963_88911

6. Selenocystathionine L-homocysteine-lyase (deaminating), EC 4.4.1.13, 4.4.1.6, 4.4.1.8
   H2O-c0 + Selenocystathionine-c0 -> Pyruvate-c0 + NH3-c0 + Selenohomocysteine-c0  (cytosol)
   Genes: NZ_KI912532_1_3148515_3149783 or NZ_KI912532_1_89963_88911

7. L-cystathionine L-homocysteine-lyase (deaminating; pyruvate-forming), EC 4.4.1.13, 4.4.1.6, 4.4.1.8
   H2O-c0 + L-Cystathionine-c0 -> Pyruvate-c0 + NH3-c0 + Homocysteine-c0  (cytosol)
   Genes: NZ_KI912532_1_3148515_3149783 or NZ_KI912532_1_89963_88911

Genes: NZ_KI912532_1_3148521_3149789, NZ_KI912532_1_89963_88911, NZ_KI912532_1_3148515_3149783